A KEGG organism pathway
Organism: Chlamydia pecorum E58 (Prokaryotes > Bacteria > Chlamydiota > Chlamydia)
Projected from a reference pathway through KEGG orthologs, so not all of it need apply to this organism.

[Reactions]
  L-Selenocysteine => L-Alanine + Hydrogen selenide. L-Selenocysteine + Reduced acceptor <=> Hydrogen selenide + L-Alanine + Acceptor (R03599, EC 4.4.1.16). Catalysed by cysteine desulfurase / selenocysteine lyase: G5S_0359.
  L-Selenomethionine => Selenomethionyl-tRNA(Met). ATP + L-Selenomethionine + tRNA(Met) <=> AMP + Diphosphate + Selenomethionyl-tRNA(Met) (R04773, EC 6.1.1.10). Catalysed by methionyl-tRNA synthetase: metG (G5S_1024).
  Selenite => Hydrogen selenide. Hydrogen selenide + 3 NADP+ + 3 H2O <=> Selenite + 3 NADPH + 5 H+ (R03596, EC 1.8.1.9). Catalysed by thioredoxin reductase (NADPH): trxB (G5S_0821).
  Methylselenic acid => Methaneselenol. 2 NADPH + 2 H+ + Methylselenic acid <=> 2 NADP+ + 2 H2O + Methaneselenol (R09372, EC 1.8.1.9). Catalysed by thioredoxin reductase (NADPH): trxB.

This pathway is Selenocompound metabolism - Chlamydia pecorum E58.
KEGG pathway cpm00450
Class: Metabolism > Metabolism of other amino acids
